Threonine and Lysine Metabolism in an organism or community that the file does not name
Subsystem of NT5011 (franciscozorrilla/melanie_screen_GEMs), a genome-scale metabolic model of an organism or community that the file does not name. It holds 12 reactions and 12 genes.
The model file names no subsystems; reactions are grouped by the subsystem or pathway that their identifiers have in BiGG, VMH, KEGG or MetaCyc, so a group may be only a fragment of its pathway.

reaction | equation | compartment | EC | gene rule | PMID
Aspartate kinase | L-Aspartate + ATP ⇌ 4-Phospho-L-aspartate + ADP | cytosol | 2.7.2.4 | NZ_LR027880_1_695 | -
L-allo-threonine dehydrogenase | L-Allo-threonine + NADP+ ⇌ L-2-Amino-3-oxobutanoate + H+ + NADPH | cytosol | 1.1.1.381 | NZ_LR027880_1_2303 | -
Homoserine dehydrogenase (NADPH) | L-Homoserine + NADP+ ⇌ L-Aspartate 4-semialdehyde + H+ + NADPH | cytosol | 1.1.1.3 | NZ_LR027880_1_606 | -
Dihydrodipicolinate synthase | L-Aspartate 4-semialdehyde + Pyruvate → 2,3-Dihydrodipicolinate + H+ + 2 H2O | cytosol | - | NZ_LR027880_1_2845 | -
Dihydrodipicolinate reductase (NADPH) | 2,3-Dihydrodipicolinate + H+ + NADPH → NADP+ + 2,3,4,5-Tetrahydrodipicolinate | cytosol | 1.3.1.26 | NZ_LR027880_1_2844 | -
Tetrahydrodipicolinate succinylase | H2O + Succinyl-CoA + 2,3,4,5-Tetrahydrodipicolinate → CoA + N-Succinyl-2-L-amino-6-oxoheptanedioate | cytosol | 2.3.1.117 | - | -
Succinyldiaminopimelate transaminase | 2-Oxoglutarate + N-Succinyl-LL-2,6-diaminoheptanedioate ⇌ L-Glutamate + N-Succinyl-2-L-amino-6-oxoheptanedioate | cytosol | 2.6.1.17 | NZ_LR027880_1_2772 | -
Succinyl-diaminopimelate desuccinylase | H2O + N-Succinyl-LL-2,6-diaminoheptanedioate → LL-2,6-Diaminoheptanedioate + Succinate | cytosol | 3.5.1.18 | - | -
Diaminopimelate epimerase | LL-2,6-Diaminoheptanedioate ⇌ Meso-2,6-Diaminoheptanedioate | cytosol | 5.1.1.7 | NZ_LR027880_1_1629 or NZ_LR027880_1_2645 | -
Diaminopimelate decarboxylase | Meso-2,6-Diaminoheptanedioate + H+ → CO2 + L-Lysine | cytosol | 4.1.1.20 | NZ_LR027880_1_872 | -
Lysine decarboxylase | H+ + L-Lysine → 1,5-Diaminopentane + CO2 | cytosol | 4.1.1.18 | NZ_LR027880_1_2841 or NZ_LR027880_1_3972 | -
Threonine synthase | H2O + O-Phospho-L-homoserine → Phosphate + L-Threonine | cytosol | 4.2.3.1 | NZ_LR027880_1_2050 | -

Genes: NZ_LR027880_1_695, NZ_LR027880_1_2303, NZ_LR027880_1_872, NZ_LR027880_1_1629, NZ_LR027880_1_2645, NZ_LR027880_1_2844, NZ_LR027880_1_2845, NZ_LR027880_1_606, NZ_LR027880_1_2841, NZ_LR027880_1_3972, NZ_LR027880_1_2772, NZ_LR027880_1_2050